One subsystem of Path2Models BMID000000140662, a genome-scale metabolic model of Clostridium botulinum (strain Langeland / NCTC 10281 / Type F): 5 reactions and 5 genes.
The model assigns no subsystems; reactions are grouped by the KEGG pathway of their KEGG reaction, so a group may be only a fragment of its pathway. Arrows are two-way because the pipeline did not curate directions.

- H2O + (2E)-Octadecenoyl-[acp] ⇌ 3-Hydroxyoctadecanoyl-[acp] in the intracellular. R07764 (EC 4.2.1.134), encoded by CLI_3822. KEGG R07764.
- H(+) + 3-Oxostearoyl-[acp] + NADPH ⇌ 3-Hydroxyoctadecanoyl-[acp] + NADP(+) in the intracellular. R07763 (EC 1.1.1.100), encoded by CLI_0582 or CLI_3825. KEGG R07763.
- H(+) + 3-oxooctadecanoyl-CoA(4-) + NADPH ⇌ 3-hydroxyoctadecanoyl-CoA(4-) + NADP(+) in the intracellular. R07759 (EC 1.1.1.-, 1.1.1.211, 1.1.1.330), encoded by CLI_0582 or CLI_3825. KEGG R07759.
- CO(2) + 3-Oxostearoyl-[acp] + holo-[acyl-carrier protein] ⇌ carboxyacetyl-[acyl-carrier protein] + palmitoyl-[acyl-carrier protein] in the intracellular. R07762 (EC 2.3.1.179, 2.3.1.199, 2.3.1.41), encoded by CLI_3824. KEGG R07762.
- H(+) + NADH(2-) + (2E)-Octadecenoyl-[acp] ⇌ Octadecanoyl-[acyl-carrier protein] + NAD(+) in the intracellular. R07765 (EC 1.3.1.93), encoded by CLI_3827. KEGG R07765.

Genes: CLI_3822, CLI_3824, CLI_0582, CLI_3825, CLI_3827

Subsystem: Biosynthesis of unsaturated fatty acids